A KEGG organism pathway
Organism: Blattabacterium sp. (Blaberus giganteus) (Prokaryotes > Bacteria > Bacteroidota > Blattabacterium)
The steps and any description are KEGG's general ones. This genome's genes are matched to them by orthology.

Reaction sequence 1
1) L-Aspartate => 4-Phospho-L-aspartate. ATP + L-Aspartate <=> ADP + 4-Phospho-L-aspartate (R00480, EC 2.7.2.4). Catalysed by bifunctional aspartokinase / homoserine dehydrogenase 1: thrA (BGIGA_135).
2) 4-Phospho-L-aspartate => L-Aspartate 4-semialdehyde. L-Aspartate 4-semialdehyde + Orthophosphate + NADP+ <=> 4-Phospho-L-aspartate + NADPH + H+ (R02291, EC 1.2.1.11). Catalysed by aspartate-semialdehyde dehydrogenase: asd (BGIGA_335).
3) L-Aspartate 4-semialdehyde => (2S,4S)-4-Hydroxy-2,3,4,5-tetrahydrodipicolinate. L-Aspartate 4-semialdehyde + Pyruvate <=> (2S,4S)-4-Hydroxy-2,3,4,5-tetrahydrodipicolinate + H2O (R10147, EC 4.3.3.7). Catalysed by 4-hydroxy-tetrahydrodipicolinate synthase: dapA (BGIGA_416).
4) (2S,4S)-4-Hydroxy-2,3,4,5-tetrahydrodipicolinate => 2,3,4,5-Tetrahydrodipicolinate. 2,3,4,5-Tetrahydrodipicolinate + NAD+ + H2O <=> (2S,4S)-4-Hydroxy-2,3,4,5-tetrahydrodipicolinate + NADH + H+ (R04198, EC 1.17.1.8). Catalysed by 4-hydroxy-tetrahydrodipicolinate reductase: dapB (BGIGA_088). Alternatively: 2,3,4,5-Tetrahydrodipicolinate + NADP+ + H2O <=> (2S,4S)-4-Hydroxy-2,3,4,5-tetrahydrodipicolinate + NADPH + H+ (R04199, EC 1.17.1.8). Catalysed by 4-hydroxy-tetrahydrodipicolinate reductase: dapB.
5) 2,3,4,5-Tetrahydrodipicolinate <=> LL-2,6-Diaminoheptanedioate. LL-2,6-Diaminoheptanedioate + 2-Oxoglutarate <=> 2,3,4,5-Tetrahydrodipicolinate + L-Glutamate + H2O (R07613, EC 2.6.1.83). Catalysed by LL-diaminopimelate aminotransferase: tyrB (BGIGA_292).
6) LL-2,6-Diaminoheptanedioate <=> meso-2,6-Diaminoheptanedioate (R02735, EC 5.1.1.7). Catalysed by diaminopimelate epimerase: dapF (BGIGA_238).
7) meso-2,6-Diaminoheptanedioate => L-Lysine. meso-2,6-Diaminoheptanedioate <=> L-Lysine + CO2 (R00451, EC 4.1.1.20). Catalysed by diaminopimelate decarboxylase: lysA (BGIGA_303).

Reaction sequence 2 (genes listed for only part of it)
1) L-Aspartate => 4-Phospho-L-aspartate. Reaction R00480 (thrA), as in step 1 of reaction sequence 1.
2) 4-Phospho-L-aspartate => L-Aspartate 4-semialdehyde. Reaction R02291 (asd), as in step 2 of reaction sequence 1.
3) L-Aspartate 4-semialdehyde => (2S,4S)-4-Hydroxy-2,3,4,5-tetrahydrodipicolinate. Reaction R10147 (dapA), as in step 3 of reaction sequence 1.
4) (2S,4S)-4-Hydroxy-2,3,4,5-tetrahydrodipicolinate => 2,3,4,5-Tetrahydrodipicolinate. Reaction R04198 (dapB), as in step 4 of reaction sequence 1. Alternatively: Reaction R04199 (dapB), as in step 4 of reaction sequence 1.
5) 2,3,4,5-Tetrahydrodipicolinate => N-Succinyl-2-L-amino-6-oxoheptanedioate. Succinyl-CoA + 2,3,4,5-Tetrahydrodipicolinate + H2O <=> CoA + N-Succinyl-2-L-amino-6-oxoheptanedioate (R04365, EC 2.3.1.117). Catalysed by 2,3,4,5-tetrahydropyridine-2,6-dicarboxylate N-succinyltransferase: dapD (BGIGA_169).
6) N-Succinyl-2-L-amino-6-oxoheptanedioate <=> N-Succinyl-LL-2,6-diaminoheptanedioate. N-Succinyl-LL-2,6-diaminoheptanedioate + 2-Oxoglutarate <=> N-Succinyl-2-L-amino-6-oxoheptanedioate + L-Glutamate (R04475, EC 2.6.1.17). Catalysed by acetylornithine/N-succinyldiaminopimelate aminotransferase: argD (BGIGA_018), argD (BGIGA_318).
7) N-Succinyl-LL-2,6-diaminoheptanedioate => LL-2,6-Diaminoheptanedioate. Reaction R02734. No gene is listed for this step.
8) LL-2,6-Diaminoheptanedioate <=> meso-2,6-Diaminoheptanedioate. Reaction R02735 (dapF), as in step 6 of reaction sequence 1.
9) meso-2,6-Diaminoheptanedioate => L-Lysine. Reaction R00451 (lysA), as in step 7 of reaction sequence 1.

Further reactions
  meso-2,6-Diaminoheptanedioate => UDP-N-acetylmuramoyl-L-alanyl-gamma-D-glutamyl-meso-2,6-diaminopimelate. ATP + UDP-N-acetylmuramoyl-L-alanyl-D-glutamate + meso-2,6-Diaminoheptanedioate <=> ADP + Orthophosphate + UDP-N-acetylmuramoyl-L-alanyl-gamma-D-glutamyl-meso-2,6-diaminopimelate (R02788, EC 6.3.2.13). Catalysed by UDP-N-acetylmuramoyl-L-alanyl-D-glutamate--2,6-diaminopimelate ligase: murE (BGIGA_245).
  UDP-N-acetylmuramoyl-L-alanyl-gamma-D-glutamyl-meso-2,6-diaminopimelate => UDP-N-acetylmuramoyl-L-alanyl-D-glutamyl-6-carboxy-L-lysyl-D-alanyl-D-alanine. ATP + UDP-N-acetylmuramoyl-L-alanyl-gamma-D-glutamyl-meso-2,6-diaminopimelate + D-Alanyl-D-alanine <=> ADP + Orthophosphate + UDP-N-acetylmuramoyl-L-alanyl-D-glutamyl-6-carboxy-L-lysyl-D-alanyl-D-alanine (R04617, EC 6.3.2.10). Catalysed by UDP-N-acetylmuramoyl-tripeptide--D-alanyl-D-alanine ligase: murF (BGIGA_526).
  L-Homoserine <=> L-Aspartate 4-semialdehyde. L-Homoserine + NAD+ <=> L-Aspartate 4-semialdehyde + NADH + H+ (R01773, EC 1.1.1.3). Catalysed by bifunctional aspartokinase / homoserine dehydrogenase 1: thrA.
  L-Homoserine <=> L-Aspartate 4-semialdehyde. L-Homoserine + NADP+ <=> L-Aspartate 4-semialdehyde + NADPH + H+ (R01775, EC 1.1.1.3). Catalysed by bifunctional aspartokinase / homoserine dehydrogenase 1: thrA.

The pathway described above: Lysine biosynthesis - Blattabacterium sp. (Blaberus giganteus)
KEGG pathway bbg00300
Class: Metabolism > Amino acid metabolism

Modules complete in this genome
  Lysine biosynthesis, DAP aminotransferase pathway, aspartate => lysine (M00527)
